Folate biosynthesis in Bacteroides finegoldii DSM 17565
Subsystem of . (ModelSEED/MicrobiomeNotebooks), a genome-scale metabolic model of Bacteroides finegoldii DSM 17565. It holds 14 reactions and 14 genes.
The model file names no subsystems; reactions are grouped by the subsystem or pathway that their identifiers have in BiGG, VMH, KEGG or MetaCyc, so a group may be only a fragment of its pathway.

reaction | equation | compartment | EC | gene rule | PMID
chorismate:L-glutamine aminotransferase | L-Glutamine + Chorismate <=> L-Glutamate + ADC | cytosol | 2.6.1.85 | DLBDDB_11815 | -
7,8-dihydropteroate:L-glutamate ligase (ADP-forming) | ATP + L-Glutamate + Dihydropteroate => ADP + Phosphate + H+ + Dihydrofolate | cytosol | 6.3.2.12, 6.3.2.17 | DLBDDB_11285 and DLBDDB_11285 | -
Tetrahydrofolate:L-glutamate gamma-ligase (ADP-forming) | ATP + L-Glutamate + Tetrahydrofolate => ADP + Phosphate + H+ + THF-L-glutamate | cytosol | 6.3.2.17 | DLBDDB_11285 | -
GTP 8,9-hydrolase | H2O + GTP => Formamidopyrimidine nucleoside triphosphate | cytosol | 3.5.4.16 | DLBDDB_06965 | -
formamidopyrimidine nucleoside triphosphate amidohydrolase | H2O + Formamidopyrimidine nucleoside triphosphate <=> Formate + H+ + 2,5-Diaminopyrimidine nucleoside triphosphate | cytosol | 3.5.4.16 | DLBDDB_06965 | -
2,5-Diaminopyrimidine nucleoside triphosphate mutase | 2,5-Diaminopyrimidine nucleoside triphosphate <=> 2,5-Diamino-6-(5'-triphosphoryl-3',4'-trihydroxy-2'-oxopentyl)- amino-4-oxopyrimidine | cytosol | 3.5.4.16 | DLBDDB_06965 | -
2-Amino-4-hydroxy-6-(erythro-1,2,3-trihydroxypropyl) dihydropteridine triphosphate hydrolase | 2,5-Diamino-6-(5'-triphosphoryl-3',4'-trihydroxy-2'-oxopentyl)- amino-4-oxopyrimidine => H2O + 7,8-Dihydroneopterin 3'-triphosphate | cytosol | 3.5.4.16 | DLBDDB_06965 or DLBDDB_13780 | -
2-Amino-4-hydroxy-6-(erythro-1,2,3-trihydroxypropyl) dihydropteridine triphosphate phosphohydrolase (alkaline optimum) | 3 H2O + 7,8-Dihydroneopterin 3'-triphosphate => 3 Phosphate + 3 H+ + Dihydroneopterin | cytosol | 3.1.3.1 | DLBDDB_01355 or DLBDDB_07095 or DLBDDB_07100 or DLBDDB_09335 | -
2-amino-4-hydroxy-6-(D-erythro-1,2,3-trihydroxypropyl)-7,8-dihydropteridine glycolaldehyde-lyase | Dihydroneopterin <=> Glycolaldehyde + 6-hydroxymethyl dihydropterin | cytosol | 4.1.2.25 | DLBDDB_00030 | -
ATP:2-amino-4-hydroxy-6-hydroxymethyl-7,8-dihydropteridine 6'-pyrophosphotransferase | ATP + 6-hydroxymethyl dihydropterin => AMP + H+ + 2-Amino-4-hydroxy-6-hydroxymethyl-7-8-dihydropteridinediphosphate | cytosol | 2.7.6.3 | DLBDDB_04240 or DLBDDB_13405 | -
2-amino-4-hydroxy-6-hydroxymethyl-7,8-dihydropteridine-diphosphate:4-aminobenzoate 2-amino-4-hydroxydihydropteridine-6-methenyltransferase | ABEE + 2-Amino-4-hydroxy-6-hydroxymethyl-7-8-dihydropteridinediphosphate => PPi + H+ + Dihydropteroate | cytosol | 2.5.1.15 | DLBDDB_01495 or DLBDDB_04240 or DLBDDB_13405 | -
2-amino-4-hydroxy-6-hydroxymethyl-7,8-dihydropteridine:4-aminobenzoate 2-amino-4-hydroxydihydropteridine-6-methenyltransferase | ABEE + 6-hydroxymethyl dihydropterin <=> H2O + Dihydropteroate | cytosol | 2.5.1.15 | DLBDDB_01495 or DLBDDB_04240 or DLBDDB_13405 | -
7-aminomethyl-7-carbaguanine:NADP+ oxidoreductase | 2 NADP + Base Q <=> 2 NADPH + 3 H+ + 7-Cyano-7-deazaguanine | cytosol | 1.7.1.13 | DLBDDB_10300 | -
7-carboxy-7-carbaguanine:ammonia ligase (ADP-forming) | ATP + NH3 + 2-amino-4-oxo-4,7-dihydro-3H-pyrrolo[2,3-d]pyrimidine-5-carboxylate => H2O + ADP + Phosphate + H+ + 7-Cyano-7-deazaguanine | cytosol | 6.3.4.20 | DLBDDB_10295 | -

Genes: DLBDDB_01495, DLBDDB_04240, DLBDDB_13405, DLBDDB_00030, DLBDDB_06965, DLBDDB_13780, DLBDDB_01355, DLBDDB_07095, DLBDDB_07100, DLBDDB_09335, DLBDDB_11815, DLBDDB_11285, DLBDDB_10300, DLBDDB_10295